Transport, extracellular in Bradyrhizobium japonicum USDA 6 (part 2 of 2)
Subsystem of AGORA 1.03 Bradyrhizobium japonicum USDA 6, a genome-scale metabolic model of Bradyrhizobium japonicum USDA 6. It holds 193 reactions and 307 genes.

87. Glycine Reversible Transport via Proton Symport (GLYt2r)
   Glycine [extracellular space] + H+ [extracellular space] <=> Glycine [cytosol] + H+ [cytosol]

88. glutathione transport (GTHRDt2)
   Reduced glutathione [extracellular space] => Reduced glutathione [cytosol]

89. guanine transport in via proton symport reversible (GUAt2r)
   Guanine [extracellular space] + H+ [extracellular space] <=> Guanine [cytosol] + H+ [cytosol]

90. H2O Transport via Diffusion (H2Ot)
   H2O [extracellular space] <=> H2O [cytosol]
   Genes: unknown gene

91. h2s transport (diffusion) (H2St)
   Hydrogen sulfide [extracellular space] <=> Hydrogen sulfide [cytosol]

92. hydrogen transport (H2td)
   Hydrogen [cytosol] <=> Hydrogen [extracellular space]

93. Heme transport via ABC system (HEMEti), EC 3.6.3.41
   ATP [cytosol] + H2O [cytosol] + Protoheme [extracellular space] => ADP [cytosol] + H+ [cytosol] + Protoheme [cytosol] + phosphate [cytosol]

94. hexanesulfonate transport via ABC system (HEXSabc)
   ATP [cytosol] + H2O [cytosol] + hexanesulfonate [extracellular space] => ADP [cytosol] + H+ [cytosol] + hexanesulfonate [cytosol] + phosphate [cytosol]
   Genes: (g.23376.CDS.3297 or g.23376.CDS.3374 or g.23376.CDS.6931 or g.23376.CDS.7204 or g.23376.CDS.2657 or g.23376.CDS.1112 or g.23376.CDS.3435) and (g.23376.CDS.3329 or g.23376.CDS.3277 or g.23376.CDS.1223 or g.23376.CDS.2645) and (g.23376.CDS.3226 or g.23376.CDS.2097 or g.23376.CDS.944 or g.23376.CDS.3212 or g.23376.CDS.2729 or g.23376.CDS.3079)

95. Mercury (Hg+2) ABC transporter (HG2abc)
   ATP [cytosol] + H2O [cytosol] + Hg2+ [cytosol] => ADP [cytosol] + H+ [cytosol] + Hg2+ [extracellular space] + phosphate [cytosol]
   Genes: g.23376.CDS.234

96. Histamine transport out via proton symport (HISTAt2)
   H+ [cytosol] + histamium [cytosol] => H+ [extracellular space] + histamium [extracellular space]

97. L-histidine transport via ABC system (HISabc), EC 3.6.3.21
   ATP [cytosol] + H2O [cytosol] + L-histidine [extracellular space] => ADP [cytosol] + H+ [cytosol] + L-histidine [cytosol] + phosphate [cytosol]
   Genes: g.23376.CDS.2204 or g.23376.CDS.2331

98. H+/K+ Gastric/Non-Gastric P-ATPase And ABC ATPase (HKt), EC 3.6.3.10, 3.6.3.12
   ATP [cytosol] + H2O [cytosol] + potassium [extracellular space] => ADP [cytosol] + H+ [extracellular space] + potassium [cytosol] + phosphate [cytosol]
   Genes: g.23376.CDS.2014 or g.23376.CDS.2478 or g.23376.CDS.2142

99. 3- (3-Hydroxyphenyl)Propionate Transport via Proton Symport, Reversible into Caco 2 Cells (HPPPNte)
   3-(3-hydroxy-phenyl)propionate [extracellular space] + H+ [extracellular space] <=> 3-(3-hydroxy-phenyl)propionate [cytosol] + H+ [cytosol]

100. L-isoleucine transport via ABC system (ILEabc)
   ATP [cytosol] + H2O [cytosol] + L-isoleucine [extracellular space] => ADP [cytosol] + H+ [cytosol] + L-isoleucine [cytosol] + phosphate [cytosol]
   Genes: (g.23376.CDS.6255 or g.23376.CDS.1602 or g.23376.CDS.6399 or g.23376.CDS.6921 or g.23376.CDS.1471 or g.23376.CDS.8290 or g.23376.CDS.3303 or g.23376.CDS.4487 or g.23376.CDS.6100 or g.23376.CDS.6674 or g.23376.CDS.229 or g.23376.CDS.8078 or g.23376.CDS.361 or g.23376.CDS.6742 or g.23376.CDS.4425 or g.23376.CDS.5464 or g.23376.CDS.7316 or g.23376.CDS.3636 or g.23376.CDS.6188 or g.23376.CDS.2622 or g.23376.CDS.1021) or (g.23376.CDS.3818 or g.23376.CDS.7562 or g.23376.CDS.7894 or g.23376.CDS.7013 or g.23376.CDS.6926 or g.23376.CDS.1669 or g.23376.CDS.2409 or g.23376.CDS.3119 or g.23376.CDS.3606) or (g.23376.CDS.3504 or g.23376.CDS.8701 or g.23376.CDS.5892 or g.23376.CDS.4283 or g.23376.CDS.3534 or g.23376.CDS.6348 or g.23376.CDS.7375 or g.23376.CDS.1477 or g.23376.CDS.4145 or g.23376.CDS.2299 or g.23376.CDS.6483 or g.23376.CDS.8036) or (g.23376.CDS.1611 or g.23376.CDS.8387 or g.23376.CDS.6260 or g.23376.CDS.3400 or g.23376.CDS.6210 or g.23376.CDS.6253 or g.23376.CDS.7995 or g.23376.CDS.6411 or g.23376.CDS.6594 or g.23376.CDS.1110 or g.23376.CDS.3777 or g.23376.CDS.8405 or g.23376.CDS.6627 or g.23376.CDS.6063 or g.23376.CDS.7248 or g.23376.CDS.6493 or g.23376.CDS.2599 or g.23376.CDS.4352 or g.23376.CDS.6518 or g.23376.CDS.4748) or (g.23376.CDS.8249 or g.23376.CDS.3123 or g.23376.CDS.4169 or g.23376.CDS.322 or g.23376.CDS.3916 or g.23376.CDS.6945 or g.23376.CDS.3370 or g.23376.CDS.1533 or g.23376.CDS.1368 or g.23376.CDS.6396 or g.23376.CDS.6571 or g.23376.CDS.4437 or g.23376.CDS.8792 or g.23376.CDS.2990 or g.23376.CDS.8154 or g.23376.CDS.6546 or g.23376.CDS.2299 or g.23376.CDS.6570 or g.23376.CDS.1039 or g.23376.CDS.5035 or g.23376.CDS.6902 or g.23376.CDS.3601 or g.23376.CDS.133 or g.23376.CDS.6406 or g.23376.CDS.6776 or g.23376.CDS.6305)

101. Indole-3-acetate transport in via proton symport reversible (IND3ACt2r)
   H+ [extracellular space] + indole-3-acetate [extracellular space] <=> H+ [cytosol] + indole-3-acetate [cytosol]

102. Transport of Inosine (Diffusion) (INSt)
   Inosine [extracellular space] <=> Inosine [cytosol]

103. isethionate transport via ABC system (ISETACabc)
   ATP [cytosol] + H2O [cytosol] + Isethionic acid [extracellular space] => ADP [cytosol] + H+ [cytosol] + Isethionic acid [cytosol] + phosphate [cytosol]
   Genes: (g.23376.CDS.3079 or g.23376.CDS.2729 or g.23376.CDS.944 or g.23376.CDS.2097 or g.23376.CDS.3226 or g.23376.CDS.3212) and (g.23376.CDS.2645 or g.23376.CDS.1223 or g.23376.CDS.3329 or g.23376.CDS.3277) and (g.23376.CDS.3374 or g.23376.CDS.3297 or g.23376.CDS.7204 or g.23376.CDS.6931 or g.23376.CDS.2657 or g.23376.CDS.1112 or g.23376.CDS.3435)

104. L-cysteate transport via ABC system (LCYSTabc)
   L-cysteate(1-) [extracellular space] + ATP [cytosol] + H2O [cytosol] => L-cysteate(1-) [cytosol] + ADP [cytosol] + H+ [cytosol] + phosphate [cytosol]
   Genes: (g.23376.CDS.3374 or g.23376.CDS.3297 or g.23376.CDS.2657 or g.23376.CDS.3435 or g.23376.CDS.1112 or g.23376.CDS.6931 or g.23376.CDS.7204) and (g.23376.CDS.3329 or g.23376.CDS.3277 or g.23376.CDS.2645 or g.23376.CDS.1223) and (g.23376.CDS.2729 or g.23376.CDS.3079 or g.23376.CDS.944 or g.23376.CDS.2097 or g.23376.CDS.3226 or g.23376.CDS.3212)

105. L-leucine transport via ABC system (LEUabc)
   ATP [cytosol] + H2O [cytosol] + L-leucine [extracellular space] => ADP [cytosol] + H+ [cytosol] + L-leucine [cytosol] + phosphate [cytosol]
   Genes: (g.23376.CDS.4425 or g.23376.CDS.5464 or g.23376.CDS.6742 or g.23376.CDS.8078 or g.23376.CDS.6674 or g.23376.CDS.229 or g.23376.CDS.361 or g.23376.CDS.1021 or g.23376.CDS.3636 or g.23376.CDS.2622 or g.23376.CDS.6188 or g.23376.CDS.7316 or g.23376.CDS.1602 or g.23376.CDS.6399 or g.23376.CDS.6921 or g.23376.CDS.6255 or g.23376.CDS.6100 or g.23376.CDS.4487 or g.23376.CDS.8290 or g.23376.CDS.3303 or g.23376.CDS.1471) or (g.23376.CDS.3818 or g.23376.CDS.7894 or g.23376.CDS.7562 or g.23376.CDS.2409 or g.23376.CDS.7013 or g.23376.CDS.1669 or g.23376.CDS.6926 or g.23376.CDS.3606 or g.23376.CDS.3119) or (g.23376.CDS.2299 or g.23376.CDS.1477 or g.23376.CDS.4145 or g.23376.CDS.8036 or g.23376.CDS.6483 or g.23376.CDS.3534 or g.23376.CDS.6348 or g.23376.CDS.7375 or g.23376.CDS.4283 or g.23376.CDS.5892 or g.23376.CDS.3504 or g.23376.CDS.8701) or (g.23376.CDS.6063 or g.23376.CDS.7248 or g.23376.CDS.6493 or g.23376.CDS.2599 or g.23376.CDS.6518 or g.23376.CDS.4748 or g.23376.CDS.4352 or g.23376.CDS.1611 or g.23376.CDS.3400 or g.23376.CDS.6210 or g.23376.CDS.8387 or g.23376.CDS.6260 or g.23376.CDS.6253 or g.23376.CDS.7995 or g.23376.CDS.6411 or g.23376.CDS.6594 or g.23376.CDS.3777 or g.23376.CDS.1110 or g.23376.CDS.6627 or g.23376.CDS.8405) or (g.23376.CDS.3601 or g.23376.CDS.6902 or g.23376.CDS.6406 or g.23376.CDS.133 or g.23376.CDS.6776 or g.23376.CDS.5035 or g.23376.CDS.6305 or g.23376.CDS.2990 or g.23376.CDS.8792 or g.23376.CDS.6546 or g.23376.CDS.8154 or g.23376.CDS.6570 or g.23376.CDS.1039 or g.23376.CDS.2299 or g.23376.CDS.6396 or g.23376.CDS.1368 or g.23376.CDS.6571 or g.23376.CDS.4437 or g.23376.CDS.8249 or g.23376.CDS.322 or g.23376.CDS.3123 or g.23376.CDS.4169 or g.23376.CDS.3916 or g.23376.CDS.6945 or g.23376.CDS.3370 or g.23376.CDS.1533) or g.23376.CDS.4331

106. L-lysine reversible transport via proton symport (LYSt2r)
   H+ [extracellular space] + L-lysinium(1+) [extracellular space] <=> H+ [cytosol] + L-lysinium(1+) [cytosol]

107. L-Lactate Reversible Transport via Proton Symport (L_LACt2r)
   H+ [extracellular space] + (S)-lactate [extracellular space] <=> H+ [cytosol] + (S)-lactate [cytosol]
   Genes: g.23376.CDS.7609 or g.23376.CDS.1370

108. maltohexaose transport via ABC system (MALTHXabc)
   ATP [cytosol] + H2O [cytosol] + Maltohexaose [extracellular space] => ADP [cytosol] + H+ [cytosol] + Maltohexaose [cytosol] + phosphate [cytosol]
   Genes: (g.23376.CDS.6613 or g.23376.CDS.5597 or g.23376.CDS.8357 or g.23376.CDS.2631) or (g.23376.CDS.8539 or g.23376.CDS.2732 or g.23376.CDS.7211 or g.23376.CDS.6516) or g.23376.CDS.5844 or g.23376.CDS.6186

109. Maltotriose transport via ABC system (MALTTRabc), EC 3.6.3
   ATP [cytosol] + H2O [cytosol] + maltotriose [extracellular space] => ADP [cytosol] + H+ [cytosol] + maltotriose [cytosol] + phosphate [cytosol]
   Genes: g.23376.CDS.6186 and (g.23376.CDS.6516 or g.23376.CDS.7211 or g.23376.CDS.2732 or g.23376.CDS.8539) and g.23376.CDS.5844 and (g.23376.CDS.8357 or g.23376.CDS.2631 or g.23376.CDS.5597 or g.23376.CDS.6613)

110. maltose transport via ABC system (MALTabc), EC 3.6.3.19
   ATP [cytosol] + H2O [cytosol] + Maltose [extracellular space] => ADP [cytosol] + H+ [cytosol] + Maltose [cytosol] + phosphate [cytosol]
   Genes: g.23376.CDS.5844 or (unknown gene and g.23376.CDS.6520 and unknown gene) or (g.23376.CDS.5844 or g.23376.CDS.8586) or ((g.23376.CDS.6613 or g.23376.CDS.5597 or g.23376.CDS.8357 or g.23376.CDS.2631) and (g.23376.CDS.7211 or g.23376.CDS.6516 or g.23376.CDS.2732 or g.23376.CDS.8539) and g.23376.CDS.6186)

111. maltose transport via PEP:Pyr PTS (MALTpts)
   Maltose [extracellular space] + Phosphoenolpyruvate [cytosol] => Maltose 6-phosphate [cytosol] + pyruvate [cytosol]
   Genes: unknown genes and g.23376.CDS.2681 and unknown gene

112. L-malate reversible transport via proton symport (MALt2r)
   H+ [extracellular space] + (S)-malate(2-) [extracellular space] <=> H+ [cytosol] + (S)-malate(2-) [cytosol]
   Genes: g.23376.CDS.8367 or g.23376.CDS.5831

113. D-mannose transport via PEP:Pyr PTS (MANpts)
   D-Mannose [extracellular space] + Phosphoenolpyruvate [cytosol] => D-Mannose 6-phosphate [cytosol] + pyruvate [cytosol]
   Genes: unknown genes and g.23376.CDS.2681 and unknown genes

114. L-methionyl-L-alanine transport via ABC system (METALAabc)
   ATP [cytosol] + H2O [cytosol] + L-methionyl-L-alanine [extracellular space] => ADP [cytosol] + H+ [cytosol] + L-methionyl-L-alanine [cytosol] + phosphate [cytosol]
   Genes: (g.23376.CDS.1177 or g.23376.CDS.7941 or g.23376.CDS.5554 or g.23376.CDS.4107 or g.23376.CDS.6190 or g.23376.CDS.7943 or g.23376.CDS.1420) or (g.23376.CDS.8037 or g.23376.CDS.1996 or g.23376.CDS.1135 or g.23376.CDS.8399) or (g.23376.CDS.7288 or g.23376.CDS.6344 or g.23376.CDS.6315 or g.23376.CDS.5136 or g.23376.CDS.8307 or g.23376.CDS.7358 or g.23376.CDS.981 or g.23376.CDS.1312 or g.23376.CDS.7843 or g.23376.CDS.4158) or (g.23376.CDS.1679 or g.23376.CDS.4625 or g.23376.CDS.4750 or g.23376.CDS.1045 or g.23376.CDS.1107 or g.23376.CDS.6901 or g.23376.CDS.8153 or g.23376.CDS.5985) or (g.23376.CDS.7460 or g.23376.CDS.8660 or g.23376.CDS.1162 or g.23376.CDS.2429 or g.23376.CDS.8089 or g.23376.CDS.2717)

115. D-methionine transport via ABC system (METDabc)
   ATP [cytosol] + H2O [cytosol] + D-Methionine [extracellular space] => ADP [cytosol] + H+ [cytosol] + D-Methionine [cytosol] + phosphate [cytosol]
   Genes: g.23376.CDS.5313 and unknown gene and (g.23376.CDS.2775 or g.23376.CDS.5222)

116. L-methionine S-oxide transport via ABC system (METSOX1abc)
   ATP [cytosol] + H2O [cytosol] + L-Methionine Sulfoxide [extracellular space] => ADP [cytosol] + H+ [cytosol] + L-Methionine Sulfoxide [cytosol] + phosphate [cytosol]
   Genes: (g.23376.CDS.2775 or g.23376.CDS.5222) and unknown gene and g.23376.CDS.5313

117. L-methionine-S-oxide reductase, reversible (METSOXR1r)
   L-Methionine Sulfoxide + Reduced thioredoxin <=> H2O + L-methionine + Oxidized thioredoxin  (cytosol)
   Genes: g.23376.CDS.2735 or g.23376.CDS.3724 or g.23376.CDS.547

118. L-methionine reversible transport via proton symport (METt2r)
   H+ [extracellular space] + L-methionine [extracellular space] <=> H+ [cytosol] + L-methionine [cytosol]

119. L-methionine R-oxide transport via ABC system (METSOX2abc)
   ATP [cytosol] + H2O [cytosol] + L-methionine-R-sulfoxide [extracellular space] => ADP [cytosol] + H+ [cytosol] + L-methionine-R-sulfoxide [cytosol] + phosphate [cytosol]
   Genes: g.23376.CDS.5313 and unknown gene and (g.23376.CDS.5222 or g.23376.CDS.2775)

120. L-methionine transport via ABC system (METabc)
   ATP [cytosol] + H2O [cytosol] + L-methionine [extracellular space] => ADP [cytosol] + H+ [cytosol] + L-methionine [cytosol] + phosphate [cytosol]
   Genes: unknown gene and (g.23376.CDS.5222 or g.23376.CDS.2775) and g.23376.CDS.5313

121. Menaquinone Secretion/ Uptake (Menaquinone 8) (MK8t)
   Menaquinone 8 [cytosol] <=> Menaquinone 8 [extracellular space]

122. mannitol transport via PEP:Pyr PTS (MNLpts)
   D-Mannitol [extracellular space] + Phosphoenolpyruvate [cytosol] => D-Mannitol 1-phosphate [cytosol] + pyruvate [cytosol]
   Genes: unknown gene and g.23376.CDS.2681 and unknown genes

123. manganese transport in via proton symport (MNt2)
   H+ [extracellular space] + Mn2+ [extracellular space] => H+ [cytosol] + Mn2+ [cytosol]
   Genes: g.23376.CDS.3463 or g.23376.CDS.3920 or g.23376.CDS.4819

124. MOPS transport via ABC system (MOPSabc)
   ATP [cytosol] + H2O [cytosol] + 3-(n-Morpholino)Propanesulfonic Acid [extracellular space] => ADP [cytosol] + H+ [cytosol] + 3-(n-Morpholino)Propanesulfonic Acid [cytosol] + phosphate [cytosol]
   Genes: (g.23376.CDS.3329 or g.23376.CDS.3277 or g.23376.CDS.1223 or g.23376.CDS.2645) and (g.23376.CDS.3079 or g.23376.CDS.2729 or g.23376.CDS.944 or g.23376.CDS.2097 or g.23376.CDS.3226 or g.23376.CDS.3212) and (g.23376.CDS.3374 or g.23376.CDS.3297 or g.23376.CDS.3435 or g.23376.CDS.2657 or g.23376.CDS.1112 or g.23376.CDS.7204 or g.23376.CDS.6931)

125. methanesulfonate transport via ABC system (periplasm) (MSO3abc)
   ATP [cytosol] + H2O [cytosol] + methanesulfonate [extracellular space] => ADP [cytosol] + H+ [cytosol] + methanesulfonate [cytosol] + phosphate [cytosol]
   Genes: (g.23376.CDS.3329 or g.23376.CDS.3277 or g.23376.CDS.1223 or g.23376.CDS.2645) and (g.23376.CDS.2729 or g.23376.CDS.3079 or g.23376.CDS.944 or g.23376.CDS.2097 or g.23376.CDS.3226 or g.23376.CDS.3212) and (g.23376.CDS.3297 or g.23376.CDS.3374 or g.23376.CDS.7204 or g.23376.CDS.6931 or g.23376.CDS.2657 or g.23376.CDS.3435 or g.23376.CDS.1112)

126. Nitrous oxide transport, diffusion (N2Ot)
   Nitrous oxide [extracellular space] <=> Nitrous oxide [cytosol]

127. Nitrogen transport, diffusion (N2t)
   Nitrogen [extracellular space] <=> Nitrogen [cytosol]

128. Nicotinic acid transport by proton symport reversible (NACt2r)
   H+ [cytosol] + Nicotinate [cytosol] <=> H+ [extracellular space] + Nicotinate [extracellular space]

129. Sodium Proton Antiporter (H:Na Is 1:1) (NAt3_1)
   H+ [extracellular space] + Sodium [cytosol] <=> H+ [cytosol] + Sodium [extracellular space]
   Genes: (g.23376.CDS.6730 or g.23376.CDS.3197) or (g.23376.CDS.1754 or g.23376.CDS.1334 or g.23376.CDS.8809) or (unknown gene and (g.23376.CDS.1334 or g.23376.CDS.1754 or g.23376.CDS.8809))

130. Nicotinamide transport by proton symport reversible (NCAMt2r)
   H+ [cytosol] + Nicotinamide [cytosol] <=> H+ [extracellular space] + Nicotinamide [extracellular space]

131. Transport of Ammonium ion (NH4tb)
   Ammonium [extracellular space] <=> Ammonium [cytosol]
   Genes: g.23376.CDS.566 or g.23376.CDS.208

132. nickel transport via ABC system (NIabc), EC 3.6.3.24
   ATP [cytosol] + H2O [cytosol] + nickel [extracellular space] => ADP [cytosol] + H+ [cytosol] + nickel [cytosol] + phosphate [cytosol]
   Genes: g.23376.CDS.2455

133. nitrate transport via ABC system (NO3abc)
   ATP [cytosol] + H2O [cytosol] + Nitrate [extracellular space] => ADP [cytosol] + H+ [cytosol] + Nitrate [cytosol] + phosphate [cytosol]
   Genes: 1037409.3.peg.5151 and 1037409.3.peg.7014 and 1037409.3.peg.7015 and 1037409.3.peg.7016

134. nitrate transport in via proton symport (NO3t2)
   H+ [extracellular space] + Nitrate [extracellular space] => H+ [cytosol] + Nitrate [cytosol]
   Genes: g.23376.CDS.7728 or g.23376.CDS.2861 or g.23376.CDS.6371 or g.23376.CDS.3328 or g.23376.CDS.7767

135. Transport of Nitric Oxide (Diffusion) (NOt)
   Nitric oxide [extracellular space] <=> Nitric oxide [cytosol]

136. NADH:flavorubredoxin oxidoreductase (NHFRBO), EC 1.7.1.14
   H+ + NADH + 2 Nitric oxide => H2O + Nitrous oxide + NAD+  (cytosol)
   Genes: g.23376.CDS.6716 or g.23376.CDS.6307

137. O2 Transport (Diffusion) (O2t)
   O2 [extracellular space] <=> O2 [cytosol]
   Genes: unknown gene

138. Fatty Acid Transport via Diffusion (OCDCEAtr)
   octadecenoate (n-C18:1) [extracellular space] <=> octadecenoate (n-C18:1) [cytosol]

139. orntithine reversible transport in via proton symport (ORNt2r)
   H+ [extracellular space] + Ornithine [extracellular space] <=> H+ [cytosol] + Ornithine [cytosol]

140. Lead (Pb+2) ABC transporter (PBt)
   ATP [cytosol] + H2O [cytosol] + Lead [cytosol] => ADP [cytosol] + H+ [cytosol] + Lead [extracellular space] + phosphate [cytosol]
   Genes: g.23376.CDS.234

141. L-phenylalanine reversible transport via proton symport (PHEt2r)
   H+ [extracellular space] + L-phenylalanine [extracellular space] <=> H+ [cytosol] + L-phenylalanine [cytosol]

142. phosphate transport via ABC system (PIabc), EC 3.6.3.27
   ATP [cytosol] + H2O [cytosol] + phosphate [extracellular space] => ADP [cytosol] + H+ [cytosol] + 2 phosphate [cytosol]
   Genes: g.23376.CDS.1396 and g.23376.CDS.1495 and (g.23376.CDS.3910 or g.23376.CDS.962) and g.23376.CDS.1309

143. Transport of Orthophosphate (PIt6b)
   H+ [extracellular space] + phosphate [extracellular space] <=> H+ [cytosol] + phosphate [cytosol]
   Genes: g.23376.CDS.5072 or g.23376.CDS.6432

144. PIt7ir
   3 Sodium [extracellular space] + phosphate [extracellular space] => 3 Sodium [cytosol] + phosphate [cytosol]
   Genes: g.23376.CDS.3171 or g.23376.CDS.3323 or g.23376.CDS.5111

145. propionate transporter, irreversible (PPAt2)
   propionate [cytosol] => propionate [extracellular space]

146. Diphosphate export via proton symport (PPIt2e)
   H+ [cytosol] + Diphosphate [cytosol] => H+ [extracellular space] + Diphosphate [extracellular space]
   Genes: g.23376.CDS.5072 or g.23376.CDS.6432

147. 3-phenylpropionate transport via proton symport, reversible (PPPNt2r)
   H+ [extracellular space] + Phenylpropanoate [extracellular space] <=> H+ [cytosol] + Phenylpropanoate [cytosol]
   Genes: g.23376.CDS.3898

148. Transport of Proline via Pat4 (PROPAT4te)
   L-proline [extracellular space] <=> L-proline [cytosol]
   Genes: g.23376.CDS.6745

149. L-proline transport via ABC system (PROabc)
   ATP [cytosol] + H2O [cytosol] + L-proline [extracellular space] => ADP [cytosol] + H+ [cytosol] + phosphate [cytosol] + L-proline [cytosol]
   Genes: g.23376.CDS.7509 or g.23376.CDS.3737 or g.23376.CDS.288

150. L proline transport in via proton symport (PROt2)
   H+ [extracellular space] + L-proline [extracellular space] => H+ [cytosol] + L-proline [cytosol]
   Genes: g.23376.CDS.6745

151. Putrescine-ABC transport (PTRCabc), EC 3.6.3.31
   ATP [cytosol] + H2O [cytosol] + Putrescine [extracellular space] => ADP [cytosol] + H+ [cytosol] + phosphate [cytosol] + Putrescine [cytosol]
   Genes: g.23376.CDS.2939 and g.23376.CDS.2486 and g.23376.CDS.2611 and g.23376.CDS.2481 and (g.23376.CDS.2770 or g.23376.CDS.2566) and g.23376.CDS.2036 and (g.23376.CDS.4423 or g.23376.CDS.5607 or g.23376.CDS.2125 or g.23376.CDS.7726 or g.23376.CDS.2210)

152. Pyridoxamine transport via ECF transporter (PYDAMabc)
   ATP [cytosol] + H2O [cytosol] + Pyridoxamine [extracellular space] => ADP [cytosol] + H+ [cytosol] + phosphate [cytosol] + Pyridoxamine [cytosol]

153. Pyridoxine transport via ECF transporter (PYDXNabc)
   ATP [cytosol] + H2O [cytosol] + Pyridoxine [extracellular space] => ADP [cytosol] + H+ [cytosol] + phosphate [cytosol] + Pyridoxine [cytosol]

154. Pyridoxal transport via ECF transporter (PYDXabc)
   ATP [cytosol] + H2O [cytosol] + Pyridoxal [extracellular space] => ADP [cytosol] + H+ [cytosol] + phosphate [cytosol] + Pyridoxal [cytosol]

155. Ubiquinone-8 uptake via ABC transporter (Q8abc)
   ATP [cytosol] + H2O [cytosol] + Ubiquinone-8 [extracellular space] => ADP [cytosol] + H+ [cytosol] + phosphate [cytosol] + Ubiquinone-8 [cytosol]

156. riboflavin transport in via proton symport reversible (RIBFLVt2r)
   H+ [extracellular space] + Riboflavin [extracellular space] <=> H+ [cytosol] + Riboflavin [cytosol]
   Genes: unknown gene

157. salicin transport via PEP:Pyr PTS (SALCpts)
   Phosphoenolpyruvate [cytosol] + Salicin [extracellular space] => pyruvate [cytosol] + Salicin 6-phosphate [cytosol]
   Genes: unknown gene and g.23376.CDS.2681 and unknown genes

158. D sorbitol transport via PEPPyr PTS (SBTpts)
   Phosphoenolpyruvate [cytosol] + D-glucitol [extracellular space] => pyruvate [cytosol] + D-Sorbitol 6-phosphate [cytosol]
   Genes: unknown genes and g.23376.CDS.2681 and unknown genes

159. L-serine reversible transport via proton symport (SERt2r)
   H+ [extracellular space] + L-serine [extracellular space] <=> H+ [cytosol] + L-serine [cytosol]

160. Siroheme transport via ABC system (SHEMEabc)
   ATP [cytosol] + H2O [cytosol] + Siroheme [extracellular space] => ADP [cytosol] + H+ [cytosol] + phosphate [cytosol] + Siroheme [cytosol]

161. sulfate transport in via proton symport (SO4t2)
   H+ [extracellular space] + sulfate [extracellular space] <=> H+ [cytosol] + sulfate [cytosol]
   Genes: g.23376.CDS.2099 or g.23376.CDS.1010

162. spermidine transport via ABC system (SPMDabc), EC 3.6.3.31
   ATP [cytosol] + H2O [cytosol] + Spermidine [extracellular space] => ADP [cytosol] + H+ [cytosol] + phosphate [cytosol] + Spermidine [cytosol]
   Genes: (g.23376.CDS.2770 or g.23376.CDS.2566) and g.23376.CDS.2481 and g.23376.CDS.2036 and (g.23376.CDS.4423 or g.23376.CDS.5607 or g.23376.CDS.2125 or g.23376.CDS.2210 or g.23376.CDS.7726) and g.23376.CDS.2611 and g.23376.CDS.2486 and g.23376.CDS.2939

163. Dopamine transport out via proton symport (SRTNt2)
   H+ [cytosol] + serotonin(1+) [cytosol] => H+ [extracellular space] + serotonin(1+) [extracellular space]

164. sucrose transport via PEP:Pyr PTS (SUCpts)
   Phosphoenolpyruvate [cytosol] + Sucrose [extracellular space] => pyruvate [cytosol] + Sucrose 6-phosphate [cytosol]
   Genes: unknown gene and g.23376.CDS.2681 and unknown genes

165. sulfoacetate transport via ABC system (SULFACabc)
   ATP [cytosol] + H2O [cytosol] + sulfoacetate [extracellular space] => ADP [cytosol] + H+ [cytosol] + phosphate [cytosol] + sulfoacetate [cytosol]
   Genes: (g.23376.CDS.3297 or g.23376.CDS.3374 or g.23376.CDS.7204 or g.23376.CDS.6931 or g.23376.CDS.3435 or g.23376.CDS.2657 or g.23376.CDS.1112) and (g.23376.CDS.2645 or g.23376.CDS.1223 or g.23376.CDS.3277 or g.23376.CDS.3329) and (g.23376.CDS.3079 or g.23376.CDS.2729 or g.23376.CDS.944 or g.23376.CDS.2097 or g.23376.CDS.3226 or g.23376.CDS.3212)

166. sulfate transport via ABC system (SULabc), EC 3.6.3.25
   ATP [cytosol] + H2O [cytosol] + sulfate [extracellular space] => ADP [cytosol] + H+ [cytosol] + phosphate [cytosol] + sulfate [cytosol]
   Genes: g.23376.CDS.8594 and g.23376.CDS.8244 and g.23376.CDS.8448 and g.23376.CDS.8454

167. taurine transport via ABC system (TAURabc), EC 3.6.3.36
   ATP [cytosol] + H2O [cytosol] + Taurine [extracellular space] => ADP [cytosol] + H+ [cytosol] + phosphate [cytosol] + Taurine [cytosol]
   Genes: ((g.23376.CDS.2657 or g.23376.CDS.3435 or g.23376.CDS.1112 or g.23376.CDS.6931 or g.23376.CDS.7204 or g.23376.CDS.3297 or g.23376.CDS.3374) and (g.23376.CDS.3212 or g.23376.CDS.944 or g.23376.CDS.2097 or g.23376.CDS.3226 or g.23376.CDS.2729 or g.23376.CDS.3079) and (g.23376.CDS.3329 or g.23376.CDS.3277 or g.23376.CDS.2645 or g.23376.CDS.1223)) or g.23376.CDS.3191

168. Thymidine Transport in via Proton Symport Reversible (THMDt2r)
   H+ [extracellular space] + Thymidine [extracellular space] <=> H+ [cytosol] + Thymidine [cytosol]

169. thiamine transport via ABC system (THMabc)
   ATP [cytosol] + H2O [cytosol] + Thiamin [extracellular space] => ADP [cytosol] + H+ [cytosol] + phosphate [cytosol] + Thiamin [cytosol]

170. L-threonine reversible transport via proton symport (THRt2r)
   H+ [extracellular space] + L-threonine [extracellular space] <=> H+ [cytosol] + L-threonine [cytosol]

171. trehalose transport via PEP:Pyr PTS (TREpts), EC 2.7.1.69
   Phosphoenolpyruvate [cytosol] + Trehalose [extracellular space] => pyruvate [cytosol] + alpha,alpha-Trehalose 6-phosphate [cytosol]
   Genes: g.23376.CDS.2681 and unknown genes

172. Tryptamine transport out via proton symport (TRYPTAt2)
   H+ [cytosol] + tryptaminium [cytosol] => H+ [extracellular space] + tryptaminium [extracellular space]

173. thiosulfate transport via ABC system (TSULabc), EC 3.6.3.25
   ATP [cytosol] + H2O [cytosol] + thiosulfate(2-) [extracellular space] => ADP [cytosol] + H+ [cytosol] + phosphate [cytosol] + thiosulfate(2-) [cytosol]
   Genes: g.23376.CDS.8448 or g.23376.CDS.8244

174. Tyramine transport in via proton symport reversible (TYMt2r)
   H+ [extracellular space] + tyraminium [extracellular space] <=> H+ [cytosol] + tyraminium [cytosol]

175. L-tyrosine reversible transport via proton symport (TYRt2r)
   H+ [extracellular space] + L-tyrosine [extracellular space] <=> H+ [cytosol] + L-tyrosine [cytosol]

176. uracil transport in via proton symport (URAt2)
   H+ [extracellular space] + uracil [extracellular space] => H+ [cytosol] + uracil [cytosol]
   Genes: g.23376.CDS.2264

177. Uridine Transport in via Proton Symport Reversible (URIt2r)
   H+ [extracellular space] + Uridine [extracellular space] <=> H+ [cytosol] + Uridine [cytosol]

178. L-valine transport via ABC system (VALabc)
   ATP [cytosol] + H2O [cytosol] + L-valine [extracellular space] => ADP [cytosol] + H+ [cytosol] + phosphate [cytosol] + L-valine [cytosol]
   Genes: (g.23376.CDS.6674 or g.23376.CDS.229 or g.23376.CDS.8078 or g.23376.CDS.361 or g.23376.CDS.6742 or g.23376.CDS.4425 or g.23376.CDS.5464 or g.23376.CDS.7316 or g.23376.CDS.3636 or g.23376.CDS.6188 or g.23376.CDS.2622 or g.23376.CDS.1021 or g.23376.CDS.6255 or g.23376.CDS.1602 or g.23376.CDS.6921 or g.23376.CDS.6399 or g.23376.CDS.1471 or g.23376.CDS.8290 or g.23376.CDS.3303 or g.23376.CDS.4487 or g.23376.CDS.6100) or (g.23376.CDS.3606 or g.23376.CDS.3119 or g.23376.CDS.6926 or g.23376.CDS.7013 or g.23376.CDS.1669 or g.23376.CDS.2409 or g.23376.CDS.7562 or g.23376.CDS.7894 or g.23376.CDS.3818) or (g.23376.CDS.5892 or g.23376.CDS.4283 or g.23376.CDS.3504 or g.23376.CDS.8701 or g.23376.CDS.1477 or g.23376.CDS.4145 or g.23376.CDS.2299 or g.23376.CDS.6483 or g.23376.CDS.8036 or g.23376.CDS.3534 or g.23376.CDS.6348 or g.23376.CDS.7375) or (g.23376.CDS.6253 or g.23376.CDS.8387 or g.23376.CDS.6260 or g.23376.CDS.3400 or g.23376.CDS.6210 or g.23376.CDS.1611 or g.23376.CDS.8405 or g.23376.CDS.6627 or g.23376.CDS.3777 or g.23376.CDS.1110 or g.23376.CDS.6594 or g.23376.CDS.6411 or g.23376.CDS.7995 or g.23376.CDS.7248 or g.23376.CDS.6063 or g.23376.CDS.4352 or g.23376.CDS.4748 or g.23376.CDS.6518 or g.23376.CDS.2599 or g.23376.CDS.6493) or (g.23376.CDS.6945 or g.23376.CDS.3370 or g.23376.CDS.1533 or g.23376.CDS.3916 or g.23376.CDS.3123 or g.23376.CDS.4169 or g.23376.CDS.322 or g.23376.CDS.8249 or g.23376.CDS.4437 or g.23376.CDS.6571 or g.23376.CDS.1368 or g.23376.CDS.6396 or g.23376.CDS.6570 or g.23376.CDS.1039 or g.23376.CDS.2299 or g.23376.CDS.6546 or g.23376.CDS.8154 or g.23376.CDS.8792 or g.23376.CDS.2990 or g.23376.CDS.6305 or g.23376.CDS.5035 or g.23376.CDS.6406 or g.23376.CDS.133 or g.23376.CDS.6776 or g.23376.CDS.6902 or g.23376.CDS.3601)

179. L-valine reversible transport via proton symport (VALt2r)
   H+ [extracellular space] + L-valine [extracellular space] <=> H+ [cytosol] + L-valine [cytosol]

180. D-xylose transport via ABC system (XYLabc)
   ATP [cytosol] + H2O [cytosol] + aldehydo-D-xylose [extracellular space] => ADP [cytosol] + H+ [cytosol] + phosphate [cytosol] + aldehydo-D-xylose [cytosol]
   Genes: (g.23376.CDS.6480 or g.23376.CDS.1361) and (g.23376.CDS.1241 or g.23376.CDS.6011) and g.23376.CDS.6206

181. Major Facilitator(MFS) TCDB:2.A.1.14.6 (r2137)
   Chloride [extracellular space] <=> Chloride [cytosol]
   Genes: g.23376.CDS.3809 or g.23376.CDS.3087

182. Citrate transport via succinate antiport (CITt7)
   Citrate [extracellular space] + Succinate [cytosol] <=> Citrate [cytosol] + Succinate [extracellular space]
   Genes: g.23376.CDS.5398

183. succinate transport via proton symport (SUCCt2r)
   H+ [extracellular space] + Succinate [extracellular space] <=> H+ [cytosol] + Succinate [cytosol]
   Genes: (g.23376.CDS.4961 or g.23376.CDS.7842 or g.23376.CDS.2084 or g.23376.CDS.107 or g.23376.CDS.7488 or g.23376.CDS.8581 or g.23376.CDS.7504 or g.23376.CDS.6102 or g.23376.CDS.3103 or g.23376.CDS.1087 or g.23376.CDS.1692 or g.23376.CDS.3254 or g.23376.CDS.7750) or (g.23376.CDS.5831 or g.23376.CDS.8367)

184. cobalt transport in/out via permease (no H+) (COBALTt5)
   Co2+ [cytosol] <=> Co2+ [extracellular space]
   Genes: g.23376.CDS.7650

185. Cobalt transport via ABC system (Coabc)
   ATP [cytosol] + Co2+ [extracellular space] + H2O [cytosol] => ADP [cytosol] + Co2+ [cytosol] + H+ [cytosol] + phosphate [cytosol]

186. Copper transport via ABC system (Cuabc), EC 3.6.3.4
   ATP [cytosol] + Cu2+ [extracellular space] + H2O [cytosol] => ADP [cytosol] + Cu2+ [cytosol] + H+ [cytosol] + phosphate [cytosol]
   Genes: g.23376.CDS.234 or g.23376.CDS.7556

187. Copper export via ATPase (Cut1), EC 3.6.3, 3.6.3.4
   ATP [cytosol] + Cu2+ [cytosol] + H2O [cytosol] => ADP [cytosol] + Cu2+ [extracellular space] + H+ [cytosol] + phosphate [cytosol]
   Genes: g.23376.CDS.7556 or g.23376.CDS.234

188. magnesium transport via ABC system (MG2abc), EC 3.6.3.2
   ATP [cytosol] + H2O [cytosol] + magnesium [extracellular space] => ADP [cytosol] + H+ [cytosol] + magnesium [cytosol] + phosphate [cytosol]
   Genes: unknown gene

189. magnesium transport in/out via permease (no H+) (MGt5)
   magnesium [cytosol] <=> magnesium [extracellular space]
   Genes: g.23376.CDS.4253 or g.23376.CDS.7650

190. nitrite transport in via proton symport, reversible (NO2t2r)
   H+ [extracellular space] + Nitrite [extracellular space] <=> H+ [cytosol] + Nitrite [cytosol]
   Genes: g.23376.CDS.3328 or g.23376.CDS.7767 or g.23376.CDS.7728 or g.23376.CDS.2861 or g.23376.CDS.6371

191. nitrate transport in via nitrite antiport (NO3t7)
   Nitrite [cytosol] + Nitrate [extracellular space] => Nitrite [extracellular space] + Nitrate [cytosol]

192. D-ribose transport out via ABC system (RIBABCte)
   ATP [cytosol] + H2O [cytosol] + D-ribose [cytosol] => ADP [cytosol] + H+ [cytosol] + phosphate [cytosol] + D-ribose [extracellular space]
   Genes: unknown gene and g.23376.CDS.6134 and (g.23376.CDS.4725 or g.23376.CDS.8711 or g.23376.CDS.4840 or g.23376.CDS.8533 or g.23376.CDS.1686 or g.23376.CDS.6933 or g.23376.CDS.1807 or g.23376.CDS.6529) and (g.23376.CDS.3343 or g.23376.CDS.1887 or g.23376.CDS.6392)

193. D-ribose transport via ABC system (RIBabc), EC 3.6.3.17
   ATP [cytosol] + H2O [cytosol] + D-ribose [extracellular space] => ADP [cytosol] + H+ [cytosol] + phosphate [cytosol] + D-ribose [cytosol]
   Genes: unknown gene and g.23376.CDS.6134 and (g.23376.CDS.6933 or g.23376.CDS.1807 or g.23376.CDS.6529 or g.23376.CDS.4725 or g.23376.CDS.8711 or g.23376.CDS.4840 or g.23376.CDS.8533 or g.23376.CDS.1686) and (g.23376.CDS.1887 or g.23376.CDS.3343 or g.23376.CDS.6392)